KBase model GCF_000143145.1, a genome-scale metabolic model of Hyphomicrobium denitrificans ATCC 51888: subsystems with one or two reactions
The model file names no subsystems; reactions are grouped by the subsystem or pathway that their identifiers have in BiGG, VMH, KEGG or MetaCyc, so a group may be only a fragment of its pathway.

1. Isochorismate pyruvate-hydrolase, EC 3.3.2.1
   H2O + Isochorismate => Pyruvate + 2,3-Dihydroxy-2,3-dihydrobenzoate  (cytosol)
   Genes: HDEN_RS11395 and HDEN_RS13860
Subsystem: Biosynthesis of siderophore group nonribosomal peptides

1. Sulfate adenyltransferase
   H2O + ATP + GTP + Sulfate <=> Phosphate + PPi + GDP + H+ + APS  (cytosol)
   Genes: HDEN_RS05170 and HDEN_RS05165
2. O3-acetyl-L-serine:thiosulfate 2-amino-2-carboxyethyltransferase (reducing, L-cysteine-forming), EC 2.5.1.47, 2.5.1.49
   H2S2O3 + O-Acetyl-L-serine + trdrd => Acetate + H+ + Sulfite + L-Cysteine + trdox  (cytosol)
   Genes: HDEN_RS16975 and HDEN_RS17400
Subsystem: Cysteine Metabolism

1. sn-glycerol 3-phosphate:ubiquinone-8 oxidoreductase, EC 1.1.5.3, 1.1.99.5
   Glycerol-3-phosphate + Ubiquinone-8 => Glycerone-phosphate + Ubiquinol-8  (cytosol)
   Genes: HDEN_RS17425
2. anaerobic glycerol-3-phosphate dehydrogenase, EC 1.1.5.3, 1.1.99.5
   Glycerol-3-phosphate + 2-Demethylmenaquinone 8 => Glycerone-phosphate + 2-Demethylmenaquinol 8  (cytosol)
   Genes: HDEN_RS17425
Subsystem: glycerol-3-phosphate to cytochrome bo oxidase electron transfer

1. D-arabinose-5-phosphate aldose-ketose-isomerase, EC 5.3.1.13
   D-Arabinose5-phosphate <=> D-Ribulose5-phosphate  (cytosol)
   Genes: HDEN_RS13130
Subsystem: superpathway of (Kdo)2-lipid A biosynthesis

1. diphosphate phosphohydrolase, EC 3.6.1.1
   H2O + PPi => 2 Phosphate + H+  (cytosol)
   Genes: HDEN_RS16455
Subsystem: (aminomethyl)phosphonate degradation

1. 5-Oxopent-3-ene-1,2,5-tricarboxylate carboxy-lyase, EC 4.1.1.68
   H+ + 5-Carboxy-2-oxohept-3-enedioate => CO2 + 2-Hydroxyhepta-2,4-dienedioate  (cytosol)
   Genes: HDEN_RS13770
2. rxn02885, EC 5.3.2.M1, 5.3.3.-
   2-Hydroxyhepta-2,4-dienedioate => 2-Oxohept-3-enedioate  (cytosol)
   Genes: HDEN_RS13770
Subsystem: Tyrosine metabolism

1. ATP:acetate phosphotransferase, EC 2.7.2.1, 2.7.2.15
   ATP + Acetate <=> ADP + Acetylphosphate  (cytosol)
   Genes: HDEN_RS10125 and HDEN_RS10010
2. acetyl-CoA:phosphate acetyltransferase, EC 2.3.1.8
   Phosphate + Acetyl-CoA <=> CoA + Acetylphosphate  (cytosol)
   Genes: HDEN_RS10130 and HDEN_RS10005
Subsystem: Taurine and hypotaurine metabolism

1. H2Ot5
   H2O [cytosol] => H2O [extracellular space]
Subsystem: Transport, Vacuolar

1. 1D-myo-Inositol 1-phosphate phosphohydrolase, EC 3.1.3.25
   H2O + Inositol 1-phosphate => Phosphate + L-Inositol  (cytosol)
   Genes: HDEN_RS12095
2. 1D-myo-Inositol 4-phosphate phosphohydrolase, EC 3.1.3.25
   H2O + Inositol 4-phosphate => Phosphate + L-Inositol  (cytosol)
   Genes: HDEN_RS12095
Subsystem: Inositol phosphate metabolism

1. dihydroorotic acid (menaquinone-8), EC 1.3.3.1
   S-Dihydroorotate + Menaquinone 8 => Orotate + Menaquinol 8  (cytosol)
   Genes: HDEN_RS02685 and HDEN_RS02040
Subsystem: Purine and Pyrimidine Biosynthesis

1. calcium transport in/out via proton antiporter, EC 2.A.19.-.-
   Ca2+ [cytosol] + H+ [extracellular space] <=> Ca2+ [extracellular space] + H+ [cytosol]
   Genes: HDEN_RS00975 and HDEN_RS09985
Subsystem: Transport, extracellular

1. rxn04713, EC 2.8.3.-
   Succinyl-CoA + Naphthyl-2-methyl-succinic acid <=> Succinate + Naphthyl-2-methyl-succinyl-CoA  (cytosol)
   Genes: HDEN_RS13580
Subsystem: Naphthalene degradation

1. (5-Glutamyl)-peptide:amino-acid 5-glutamyltransferase, EC 2.3.2.2
   L-Glutamate + L-3-Cyanoalanine <=> H2O + gamma-Glutamyl-beta-cyanoalanine  (cytosol)
   Genes: HDEN_RS13170
Subsystem: Cyanoamino acid metabolism

1. Precorrin 3A + Oxygen <=> Precorrin 3B
   0.5 O2 + H+ + Precorrin 3A <=> Precorrin 3B  (cytosol)
   Genes: HDEN_RS13325
Subsystem: Vitamin B12 metabolism

1. 2,5-Dihydro-5-oxofuran-2-acetate lyase (decyclizing), EC 5.5.1.1
   Muconolactone <=> H+ + cis,cis-Muconate  (cytosol)
   Genes: HDEN_RS07995
Subsystem: catechol degradation to beta-ketoadipate

1. trans-hexaprenyltranstransferase, EC 2.5.1.-, 2.5.1.30
   Isopentenyldiphosphate + all-trans-Hexaprenyl diphosphate => PPi + H+ + all-trans-Heptaprenyl diphosphate  (cytosol)
   Genes: HDEN_RS13730
Subsystem: Teichoic acid biosynthesis

1. acyl-CoA:sn-glycerol-3-phosphate 1-O-acyltransferase, EC 2.3.1.15
   Glycerol-3-phosphate + strcoa => CoA + 1-octadecanoyl-sn-glycerol 3-phosphate  (cytosol)
   Genes: HDEN_RS03095 and HDEN_RS06360
Subsystem: superpathway of phospholipid biosynthesis I (bacteria)

1. Undecaprenyl-diphospho-N-acetylmuramoyl-(N-acetylglucosamine)-, EC 6.3.1.2
   ATP + NH3 + Undecaprenyl-diphospho-N-acetylmuramoyl-(N-acetylglucosamine)-L-alanyl-D-glutamyl-L-lysyl-D-alanyl-D-alanine => ADP + Phosphate + H+ + Undecaprenyl-diphospho-N-acetylmuramoyl-(N-acetylglucosamine)-L-alanyl-D-glutaminyl-L-lysyl-D-alanyl-D-alanine  (cytosol)
   Genes: HDEN_RS10945 and HDEN_RS03790 and HDEN_RS02530
Subsystem: Peptidoglycan Metabolism

1. UTP:alpha-D-glucose-1-phosphate uridylyltransferase, EC 2.7.7.9
   UTP + Glucose-1-phosphate <=> PPi + UDP-glucose  (cytosol)
   Genes: HDEN_RS13120
Subsystem: Pentose and glucuronate interconversions

1. ATP:lipoate adenylyltransferase, EC 2.7.7.63
   ATP + Lipoate <=> PPi + Lipoyl-AMP  (cytosol)
   Genes: HDEN_RS03335
Subsystem: Lipoic acid metabolism

1. Superoxide:superoxide oxidoreductase, EC 1.15.1.1
   2 H+ + 2 O2- => O2 + H2O2  (cytosol)
   Genes: HDEN_RS12570 or HDEN_RS06770
Subsystem: superoxide radicals degradation

1. GTP 7,8-8,9-dihydrolase, EC 3.5.4.16
   H2O + GTP => Formate + H+ + 7,8-Dihydroneopterin 3'-triphosphate  (cytosol)
   Genes: HDEN_RS08770 and HDEN_RS13445
2. 1,4-dihydroxy-2-naphthoate octaprenyltransferase, EC 2.5.1.74
   1-4-Dihydroxy-2-naphthoate + Farnesylfarnesylgeraniol => CO2 + PPi + 2-Demethylmenaquinol 8  (cytosol)
Subsystem: superpathway of chorismate metabolism

1. Butanoyl-CoA:acetate CoA-transferase, EC 2.8.3.8
   Acetate + Butyryl-CoA <=> Acetyl-CoA + Butyrate  (cytosol)
   Genes: HDEN_RS13580
2. Acetoacetate:CoA ligase (AMP-forming), EC 6.2.1.16
   ATP + CoA + Acetoacetate => PPi + AMP + H+ + Acetoacetyl-CoA  (cytosol)
   Genes: HDEN_RS09020 and HDEN_RS06610 and HDEN_RS06620 and HDEN_RS13160
Subsystem: Butanoate metabolism

1. alpha,alpha-Trehalose-6-phosphate phosphoglucohydrolase, EC 3.2.1.122, 3.2.1.93
   D-Glucose + D-glucose-6-phosphate => H2O + Trehalose 6-phosphate  (cytosol)
2. Trehalose-6-phosphate phosphohydrolase, EC 3.1.3.12
   H2O + Trehalose 6-phosphate => Phosphate + TRHL  (cytosol)
   Genes: HDEN_RS06695
Subsystem: Starch and sucrose metabolism

1. UDPglucose 4-epimerase, EC 5.1.3.2
   UDP-glucose <=> UDP-galactose  (cytosol)
   Genes: HDEN_RS13470 and HDEN_RS00465
Subsystem: Galactose metabolism

1. fumarate reductase, EC 1.3.99.1
   Fumarate + Menaquinol 8 <=> Succinate + Menaquinone 8  (cytosol)
   Genes: HDEN_RS16015 or (HDEN_RS16025 and HDEN_RS16020) or (HDEN_RS16015 and HDEN_RS16005)
2. fumarate reductase, EC 1.3.99.1
   Fumarate + 2-Demethylmenaquinol 8 <=> Succinate + 2-Demethylmenaquinone 8  (cytosol)
   Genes: HDEN_RS16015 or (HDEN_RS16025 and HDEN_RS16020) or (HDEN_RS16015 and HDEN_RS16005)
Subsystem: Citric Acid Cycle

1. NADH dehydrogenase (ubiquinone-8 & 3.5 protons), EC 1.6.5.3
   NADH [cytosol] + 4.5 H+ [cytosol] + Ubiquinone-8 [cytosol] <=> NAD [cytosol] + 3.5 H+ [extracellular space] + Ubiquinol-8 [cytosol]
   Genes: HDEN_RS09490 and HDEN_RS09535 and HDEN_RS09520 and HDEN_RS09525 and HDEN_RS09560 and HDEN_RS09495 and HDEN_RS09570 and HDEN_RS09510 and HDEN_RS09500 and HDEN_RS02590 and HDEN_RS09505 and HDEN_RS09530 and HDEN_RS11120 and HDEN_RS09545 and HDEN_RS09515 and HDEN_RS09575
Subsystem: Oxidoreduction of electron transfer metabolites

1. Farnesyl diphosphate:Isopentenyl diphosphate farnesyl cistransferase, EC 2.5.1.-
   Isopentenyldiphosphate + Farnesyldiphosphate => PPi + H+ + trans,trans,cis-Geranylgeranyl diphosphate  (cytosol)
   Genes: HDEN_RS09415
Subsystem: rubber biosynthesis

1. (S)-3-hydroxyacyl-CoA:NAD+ oxidoreductase, EC 1.1.1.157, 1.1.1.35
   NAD + 4 H+ + (3S)-3-Hydroxyadipyl-CoA <=> NADH + 3-Oxoadipyl-CoA  (cytosol)
   Genes: HDEN_RS06920
2. L-Phenylalanine:2-oxoglutarate aminotransferase, EC 2.6.1.1, 2.6.1.5, 2.6.1.57
   2-Oxoglutarate + L-Phenylalanine <=> L-Glutamate + Phenylpyruvate  (cytosol)
   Genes: HDEN_RS13660 and HDEN_RS10960
Subsystem: Phenylalanine metabolism

1. F(1)-ATPase, EC 3.6.3.14, 7.1.2.2
   ADP [cytosol] + Phosphate [cytosol] + 4 H+ [extracellular space] <=> H2O [cytosol] + ATP [cytosol] + 3 H+ [cytosol]
   Genes: HDEN_RS16820 and HDEN_RS16830 and HDEN_RS16840 and HDEN_RS16850 and HDEN_RS16825 and HDEN_RS14270
Subsystem: ATP biosynthesis

1. S-adenosyl-L-methionine:uroporphyrinogen-III C-methyltransferase, EC 2.1.1.107
   S-Adenosyl-L-methionine + UroporphyrinogenIII <=> S-Adenosyl-homocysteine + H+ + Precorrin 1  (cytosol)
   Genes: HDEN_RS13360 and HDEN_RS11130
2. S-adenosyl-L-methionine:precorrin-1 C-methyltransferase, EC 2.1.1.107
   S-Adenosyl-L-methionine + Precorrin 1 <=> S-Adenosyl-homocysteine + Precorrin 2  (cytosol)
   Genes: HDEN_RS13360 and HDEN_RS11130
Subsystem: adenosylcobalamin biosynthesis II (aerobic)

1. dihydronicotinamide adenine dinucleotide-coenzyme Q reductase, EC 1.6.5.2, 1.6.5.3, 1.6.5.9
   NADH + H+ + Ubiquinone-8 => NAD + Ubiquinol-8  (cytosol)
   Genes: HDEN_RS01820
2. fumarate reductase complex (i.e. FRD, involved in anaerobic respiration, repressed in aerobic respiration), EC 1.3.5.1, 1.3.99.1
   Succinate + Ubiquinone-8 <=> Fumarate + Ubiquinol-8  (cytosol)
   Genes: HDEN_RS16015 or (HDEN_RS16025 and HDEN_RS16020) or (HDEN_RS16015 and HDEN_RS16005)
Subsystem: aerobic respiration I (cytochrome c)

1. acetyl-CoA:acetoin O-acetyltransferase, EC 2.3.1.190
   NAD + CoA + ACTN <=> NADH + Acetyl-CoA + H+ + Acetaldehyde  (cytosol)
   Genes: HDEN_RS03850 and HDEN_RS03845 and HDEN_RS03840
Subsystem: acetoin degradation

1. geranylgeranyl-diphosphate:isopentenyl-diphosphate transtransferase, EC 2.5.1.81
   Isopentenyldiphosphate + Geranylgeranyl diphosphate => PPi + H+ + pendp  (cytosol)
   Genes: HDEN_RS13730
Subsystem: ophiobolin F biosynthesis

1. (R)-3-Hydroxybutanoate:NAD+ oxidoreductase, EC 1.1.1.30
   NAD + (R)-3-Hydroxybutanoate <=> NADH + H+ + Acetoacetate  (cytosol)
   Genes: HDEN_RS03930
Subsystem: Synthesis and degradation of ketone bodies

1. PPTT, EC 2.5.1.-, 2.5.1.33
   Isopentenyldiphosphate + pendp => PPi + H+ + all-trans-Hexaprenyl diphosphate  (cytosol)
   Genes: HDEN_RS13730
Subsystem: Quinone Biosynthesis

1. acyl-coenzyme A ligase, EC 6.2.1.3
   ATP + CoA + ocdca => PPi + AMP + H+ + strcoa  (cytosol)
   Genes: HDEN_RS06620 and HDEN_RS06610 and HDEN_RS13160 and HDEN_RS09020
2. acyl-coenzyme A ligase, EC 6.2.1.3
   ATP + CoA + Myristic acid => PPi + AMP + H+ + Myristoyl-CoA  (cytosol)
   Genes: HDEN_RS06620 and HDEN_RS06610 and HDEN_RS13160 and HDEN_RS09020
Subsystem: long-chain fatty acid activation

1. 3-Hydroxy-2-methylpropanoate:NAD+ oxidoreductase, EC 1.1.1.31
   NAD + 3-Hydroxyisobutyrate <=> NADH + H+ + 3-Oxo-2-methylpropanoate  (cytosol)
   Genes: HDEN_RS07430 or HDEN_RS06920
2. 3-isopropylmalate dehydrogenase
   NAD + 2-Isopropylmalate => NADH + CO2 + 4MOP  (cytosol)
Subsystem: Valine, leucine, and isoleucine metabolism

1. Succinate:(acceptor) oxidoreductase, EC 1.3.99.1
   Fumarate + FADH2 => FAD + Succinate + H+  (cytosol)
   Genes: HDEN_RS16025 or HDEN_RS16020 or (HDEN_RS16015 and HDEN_RS16005)
Subsystem: Carbon fixation pathways in prokaryotes

1. Glycerol:NAD+ oxidoreductase, EC 1.1.1.-, 1.1.1.1, 1.1.1.21
   NAD + Glycerol <=> NADH + H+ + D-Glyceraldehyde  (cytosol)
   Genes: HDEN_RS12380 and HDEN_RS02725 and HDEN_RS02270
2. D-Glyceraldehyde:NAD+ oxidoreductase, EC 1.2.1.3
   H2O + NAD + D-Glyceraldehyde => NADH + 2 H+ + Glycerate  (cytosol)
   Genes: HDEN_RS11410 and HDEN_RS04795
Subsystem: Glycerolipid metabolism

1. 2-Oxoglutarate dehydrogenase complex, EC 1.2.1.M9, 1.2.4.2, 1.8.1.4
   NAD + CoA + 2-Oxoglutarate <=> NADH + CO2 + Succinyl-CoA  (cytosol)
   Genes: HDEN_RS15965 or HDEN_RS15955 or HDEN_RS15960
Subsystem: superpathway of cytosolic glycolysis (plants), pyruvate dehydrogenase and TCA cycle

1. UDPglucose:D-glucose-6-phosphate 1-alpha-D-glucosyltransferase, EC 2.4.1.15
   UDP-glucose + D-glucose-6-phosphate <=> UDP + Trehalose 6-phosphate  (cytosol)
   Genes: HDEN_RS06710
Subsystem: trehalose biosynthesis I

1. adenylate kinase (Inorganic triphosphate)
   AMP + Triphosphate <=> ADP + PPi  (cytosol)
   Genes: HDEN_RS05125
Subsystem: Nucleotide Metabolism

1. (S)-dihydroorotate:quinone oxidoreductase, EC 1.3.3.1, 1.3.5.2
   S-Dihydroorotate + Ubiquinone-8 => Orotate + Ubiquinol-8  (cytosol)
   Genes: HDEN_RS02685 and HDEN_RS02040
Subsystem: superpathway of histidine, purine, and pyrimidine biosynthesis

1. Potassium uptake, EC 1.A.1.-.-
   K+ [extracellular space] <=> K+ [cytosol]
   Genes: HDEN_RS09920
Subsystem: Transport, Outer Membrane Porin

1. Ferredoxin:NADP+ oxidoreductase, EC 1.18.1.2
   NADP + H+ + Reducedferredoxin <=> NADPH + Oxidizedferredoxin  (cytosol)
   Genes: HDEN_RS02505
Subsystem: Respiration

1. fatty-acid--CoA ligase (octadecenoate)
   ATP + CoA + octadecenoate => PPi + AMP + Octadecenoyl-CoA  (cytosol)
   Genes: HDEN_RS06620 and HDEN_RS09020 and HDEN_RS13160 and HDEN_RS06610
Subsystem: Fatty acid activation

1. heptosyltransferase I (LPS core synthesis), EC 2.4.-.-
   3 H+ + kdo2-lipid a + ADP-L-glycero-D-manno-heptose => ADP + heptosyl-kdo2-lipidA  (cytosol)
2. heptosyltransferase II (LPS core synthesis), EC 2.-.-.-
   ADP-L-glycero-D-manno-heptose + heptosyl-kdo2-lipidA => ADP + heptosyl-heptosyl-kdo2-lipidA  (cytosol)
Subsystem: Lipid A-core biosynthesis (E. coli K-12)

1. D-glucose transport in via proton symport
   D-Glucose [extracellular space] + H+ [extracellular space] => D-Glucose [cytosol] + H+ [cytosol]
Subsystem: 1,3-propanediol biosynthesis (engineered)

1. b-ketoacyl synthetase (n-C18:1)
   15 NADPH + Acetyl-CoA + 22 H+ + 8 Malonyl-CoA => 7 H2O + 15 NADP + 9 CoA + 8 CO2 + octadecenoate  (cytosol)
Subsystem: Fatty acid synthesis

1. 4-Hydroxybenzaldehyde:NADP+ oxidoreductase, EC 1.2.1.7
   H2O + NADP + p-Hydroxybenzaldehyde => NADPH + 2 H+ + 4-Hydroxybenzoate  (cytosol)
Subsystem: Toluene degradation

1. b-ketoacyl synthetase (n-C14:0)
   12 NADPH + Acetyl-CoA + 17 H+ + 6 Malonyl-CoA => 5 H2O + 12 NADP + 7 CoA + 6 CO2 + Myristic acid  (cytosol)
Subsystem: Lipids

1. diaminopimelate dehydrogenase
   NADPH + NH3 + 2 H+ + tetrahydrodipicolinate => NADP + meso-2,6-Diaminopimelate  (cytosol)
Subsystem: Threonine and Lysine Metabolism

1. 4-methyl-2-oxopentanoate:NAD+ oxidoreductase (CoA-mehtylpropanoylating), EC 1.2.1.25
   NAD + CoA + 4MOP => NADH + CO2 + Isovaleryl-CoA  (cytosol)
Subsystem: L-leucine degradation I

1. L-Aspartate-4-semialdehyde hydro-lyase (adding pyruvate and cyclizing), EC 4.2.1.52
   Pyruvate + L-Aspartate4-semialdehyde => 2 H2O + H+ + Dihydrodipicolinate  (cytosol)
Subsystem: L-lysine biosynthesis I